One subsystem of Path2Models BMID000000141662, a genome-scale metabolic model of Lactococcus lactis subsp. lactis (strain KF147): 6 reactions and 9 genes.
The model assigns no subsystems; reactions are grouped by the KEGG pathway of their KEGG reaction, so a group may be only a fragment of its pathway. Arrows are two-way because the pipeline did not curate directions.

reaction | equation | compartment | EC | gene rule | PMID
R07765 | H(+) + NADH(2-) + (2E)-Octadecenoyl-[acp] <=> Octadecanoyl-[acyl-carrier protein] + NAD(+) | intracellular | 1.3.1.93 | LLKF_0544 or LLKF_1960 | -
R07764 | H2O + (2E)-Octadecenoyl-[acp] <=> 3-Hydroxyoctadecanoyl-[acp] | intracellular | 4.2.1.134 | LLKF_0543 or LLKF_0797 | -
R07763 | H(+) + 3-Oxostearoyl-[acp] + NADPH <=> 3-Hydroxyoctadecanoyl-[acp] + NADP(+) | intracellular | 1.1.1.100 | LLKF_0794 or LLKF_0814 or LLKF_1959 | -
R07759 | H(+) + 3-oxooctadecanoyl-CoA(4-) + NADPH <=> 3-hydroxyoctadecanoyl-CoA(4-) + NADP(+) | intracellular | 1.1.1.-, 1.1.1.211, 1.1.1.330 | LLKF_0794 or LLKF_0814 or LLKF_1959 | -
R07762 | CO(2) + 3-Oxostearoyl-[acp] + holo-[acyl-carrier protein] <=> carboxyacetyl-[acyl-carrier protein] + palmitoyl-[acyl-carrier protein] | intracellular | 2.3.1.179, 2.3.1.199, 2.3.1.41 | LLKF_0795 | -
Palmitoyl-CoA hydrolase | H2O + palmitoyl-CoA <=> H(+) + palmitate + CoA | intracellular | 3.1.2.2, 3.1.2.22 | LLKF_1293 | -

Subsystem: Biosynthesis of unsaturated fatty acids